One subsystem of AGORA2 Enterococcus faecium UAA910, a genome-scale metabolic model of Enterococcus faecium UAA910, version 2.01: 4 reactions and 4 genes.

1. Dimethylallyltranstransferase, EC 2.5.1.1
   Dimethylallyl diphosphate + Isopentenyl diphosphate → Geranyl diphosphate + Diphosphate  (cytosol)
   Genes: unknown gene and SMO_RS07280 and unknown genes

2. Geranyltranstransferase, EC 2.5.1.10
   Geranyl diphosphate + Isopentenyl diphosphate → Farnesyl diphosphate + Diphosphate  (cytosol)
   Genes: unknown genes and SMO_RS07280

3. Farnesyltranstransferase, EC 2.5.1.29
   Farnesyl diphosphate + Isopentenyl diphosphate → 2-trans,6-trans,10-trans-geranylgeranyl diphosphate(3-) + Diphosphate  (cytosol)
   Genes: SMO_RS11815 or SMO_RS11810

4. Farnesyltranstransferase (Trans, Trans, Cis-Geranylgeranyl Diphosphate-Generating), EC 2.5.1.-
   Farnesyl diphosphate + Isopentenyl diphosphate → Diphosphate + trans,trans,cis-Geranylgeranyl diphosphate  (cytosol)
   Genes: SMO_RS09060

Genes: SMO_RS07280, SMO_RS11815, SMO_RS11810, SMO_RS09060

Subsystem: Cholesterol metabolism